AGORA 1.03 Ochrobactrum intermedium LMG 3301: Purine synthesis
Organism: Ochrobactrum intermedium LMG 3301
11 reactions and 12 genes.

reaction | equation | compartment | EC | gene rule | PMID
ADSL1r: adenylsuccinate lyase | N6-(1,2-Dicarboxyethyl)-AMP <=> AMP + Fumarate | cytosol | 4.3.2.2 | 641118.3.peg.981 | -
ADSL2r: adenylosuccinate lyase | (S)-2-[5-Amino-1-(5-phospho-D-ribosyl)imidazole-4-carboxamido]succinate <=> 5-Amino-1-(5-Phospho-D-ribosyl)imidazole-4-carboxamide + Fumarate | cytosol | 4.3.2.2 | 641118.3.peg.981 | -
AICART: Phosphoribosylaminoimidazolecarboxamide Formyltransferase | 10-Formyltetrahydrofolate + 5-Amino-1-(5-Phospho-D-ribosyl)imidazole-4-carboxamide <=> 5-Formamido-1-(5-phospho-D-ribosyl)imidazole-4-carboxamide + 5,6,7,8-Tetrahydrofolate | cytosol | 2.1.2.3 | 641118.3.peg.2211 | -
IMPC: IMP Cyclohydrolase | H2O + IMP <=> 5-Formamido-1-(5-phospho-D-ribosyl)imidazole-4-carboxamide | cytosol | 2.1.2.3, 3.5.4.10 | 641118.3.peg.2211 | -
GLUPRT: Glutamine Phosphoribosyldiphosphate Amidotransferase | L-glutamine + H2O + 5-Phospho-alpha-D-ribose 1-diphosphate => L-glutamate(1-) + Diphosphate + 5-Phospho-beta-D-ribosylamine | cytosol | 2.4.2.14 | 641118.3.peg.525 | -
PRAGS: phosphoribosylglycinamide synthetase | ATP + Glycine + 5-Phospho-beta-D-ribosylamine => ADP + N1-(5-Phospho-D-ribosyl)glycinamide + H+ + phosphate | cytosol | - | 641118.3.peg.491 | -
GARFTi: phosphoribosylglycinamide formyltransferase, irreversible | 10-Formyltetrahydrofolate + N1-(5-Phospho-D-ribosyl)glycinamide => N2-Formyl-N1-(5-phospho-D-ribosyl)glycinamide + H+ + 5,6,7,8-Tetrahydrofolate | cytosol | - | 641118.3.peg.787 | -
PRFGS: Phosphoribosylformylglycinamidine Synthase | ATP + N2-Formyl-N1-(5-phospho-D-ribosyl)glycinamide + L-glutamine + H2O => ADP + 2-(Formamido)-N1-(5-phospho-D-ribosyl)acetamidine + L-glutamate(1-) + H+ + phosphate | cytosol | 6.3.5.3 | 641118.3.peg.965 or 641118.3.peg.971 or 641118.3.peg.972 | -
PRAIS: phosphoribosylaminoimidazole synthase | ATP + 2-(Formamido)-N1-(5-phospho-D-ribosyl)acetamidine => ADP + 5-amino-1-(5-phospho-D-ribosyl)imidazole + 2 H+ + phosphate | cytosol | 6.3.3.1 | 641118.3.peg.788 | -
AIRC4: Phosphoribosylaminoimidazole carboxylase | 5-amino-1-(5-phospho-D-ribosyl)imidazole + ATP + Bicarbonate => 5-amino-1-(5-phospho-D-ribosyl)imidazole-4-carboxylate + ADP + H+ + phosphate | cytosol | - | 641118.3.peg.2138 or 641118.3.peg.2139 | -
PRASCSi: phosphoribosylaminoimidazolesuccinocarboxamide synthase | 5-amino-1-(5-phospho-D-ribosyl)imidazole-4-carboxylate + L-aspartate(1-) + ATP => (S)-2-[5-Amino-1-(5-phospho-D-ribosyl)imidazole-4-carboxamido]succinate + ADP + H+ + phosphate | cytosol | 6.3.2.6 | 641118.3.peg.973 | -

Genes: 641118.3.peg.981, 641118.3.peg.2211, 641118.3.peg.2138, 641118.3.peg.2139, 641118.3.peg.787, 641118.3.peg.525, 641118.3.peg.491, 641118.3.peg.788, 641118.3.peg.973, 641118.3.peg.965, 641118.3.peg.971, 641118.3.peg.972